Glycine, serine and threonine metabolism in Clostridium sp. CAG:354_28_25
Subsystem of 1896989.0 (lanl/friendlyNets), a genome-scale metabolic model of Clostridium sp. CAG:354_28_25. It holds 8 reactions and 4 genes.
The model file names no subsystems; reactions are grouped by the subsystem or pathway that their identifiers have in BiGG, VMH, KEGG or MetaCyc, so a group may be only a fragment of its pathway.

- 4-Phospho-L-aspartate + NADPH + H+ => NADP + Phosphate + L-Aspartate4-semialdehyde in the cytosol. L-Aspartate-4-semialdehyde:NADP+ oxidoreductase (phosphorylating) (EC 1.2.1.11), encoded by OKZ59495.1.
- Choline + NAD <=> Betaine aldehyde + NADH + H+ in the cytosol. choline dehydrogenase (EC 1.1.1.1), encoded by OKZ59631.1 or OKZ59828.1.
- Homocysteine + BET => L-Methionine + Dimethylglycine in the cytosol. Trimethylaminoacetate:L-homosysteine S-methyltransferase (EC 2.1.1.5), no gene assigned.
- S-Adenosyl-homocysteine + H+ + Sarcosine => S-Adenosyl-L-methionine + Glycine in the cytosol. S-Adenosyl-L-methionine:glycine N-methyltransferase (EC 2.1.1.156, 2.1.1.162, 2.1.1.20), no gene assigned.
- H2O + Glycine + 5-10-Methylenetetrahydrofolate => L-Serine + Tetrahydrofolate in the cytosol. 5,10-Methylenetetrahydrofolate:glycine hydroxymethyltransferase (EC 2.1.2.1), no gene assigned.
- L-Serine => NH3 + Pyruvate in the cytosol. L-serine ammonia-lyase (EC 4.2.1.13, 4.3.1.17, 4.3.1.19), encoded by OKZ60923.1 and OKZ60923.1.
- Glycine + H+ + Succinyl-CoA => CoA + CO2 + 5-Aminolevulinate in the cytosol. Succinyl-CoA:glycine C-succinyl-transferase(decarboxylating) (EC 2.3.1.37), no gene assigned.
- Glycine + Acetaldehyde => L-Threonine in the cytosol. L-threonine acetaldehyde-lyase (glycine-forming) (EC 4.1.2.5), no gene assigned.